Cyanoamino acid metabolism in Tannerella forsythia (strain ATCC 43037 / JCM 10827 / FDC 338)
Subsystem of Path2Models BMID000000140859, a genome-scale metabolic model of Tannerella forsythia (strain ATCC 43037 / JCM 10827 / FDC 338). It holds 8 reactions and 10 genes.
The model assigns no subsystems; reactions are grouped by the KEGG pathway of their KEGG reaction, so a group may be only a fragment of its pathway. Arrows are two-way because the pipeline did not curate directions.

1. 5,10-Methylenetetrahydrofolate:glycine hydroxymethyltransferase, EC 2.1.2.1
   (6R)-5,10-methylenetetrahydrofolate + H2O + glycine <=> L-serine + (6S)-5,6,7,8-tetrahydrofolate  (intracellular)
   Genes: glyA or gcvT or MetaCyc_GHRQ_1919_MONOMER
   KEGG R00945

2. RXN-5341.c, EC 3.2.1.21
   H2O + linamarin <=> beta-D-glucose + 2-hydroxy-2-methylpropanenitrile  (intracellular)
   Genes: BFO_RS03110 or bglX
   KEGG R10040

3. RXN-9674.c, EC 3.2.1.21
   beta-D-glucose + (2R)-2-hydroxy-2-methylbutanenitrile <=> lotaustralin + H2O  (intracellular)
   Genes: BFO_RS03110 or bglX
   KEGG R10039

4. RXN-9588.c, EC 3.2.1.-, 3.2.1.21
   H2O + dhurrin <=> beta-D-glucose + (S)-4-hydroxymandelonitrile  (intracellular)
   Genes: BFO_RS03110 or bglX
   KEGG R10035

5. amygdalin beta-glucosidase, EC 3.2.1.117, 3.2.1.21
   H2O + (R)-amygdalin <=> (R)-prunasin + D-glucopyranose  (intracellular)
   Genes: BFO_RS03110 or bglX
   KEGG R02985

6. (R)-Prunasin beta-D-glucohydrolase, EC 3.2.1.118, 3.2.1.21
   H2O + (R)-prunasin <=> mandelonitrile + D-glucopyranose  (intracellular)
   Genes: BFO_RS03110 or bglX
   KEGG R02558

7. L-aspartate:ammonia ligase (AMP-forming), EC 6.3.1.1, 6.3.5.4
   H(+) + diphosphate(3-) + AMP + L-asparagine zwitterion <=> NH4(+) + ATP + L-aspartate(1-)  (intracellular)
   Genes: asnA or BFO_RS00840 or asnB or MetaCyc_GHRQ_1054_MONOMER or MetaCyc_GHRQ_2312_MONOMER
   KEGG R00483

8. L-Asparagine amidohydrolase, EC 3.5.1.1, 3.5.1.38, 3.5.5.4
   NH4(+) + L-aspartate(1-) <=> L-asparagine zwitterion + H2O  (intracellular)
   Genes: BFO_RS00840 or asnB or asnA
   KEGG R00485